485.9947 (emmamglass/PATHGENN): Reactions with no subsystem
Organism: Neisseria gonorrhoeae
88 reactions and 88 genes.
Gene identifiers with a prefix, such as bmyc:DJ92_1849, appear to be sequence matches in KEGG and can belong to other species.

1. Hydrogen Sulfide Nadp Oxidoreductase (rxn31408_c)
   NADP + H2S + 3 H2O <=> NADPH + Sulfite + 5 H+  (cytosol)
   Genes: bmyc:DJ92_1849 or rpc:RPC_0660 or nla:NLA_9880 or ngk:NGK_1000 or ngk:NGK_1003 or ngk:NGK_1002

2. O3-Acetyl-L-serine acetate-lyase (adding hydrogen sulfide) (rxn33241_c), EC 2.5.1.47, 2.5.1.49
   H2S2O3 + O-Acetyl-L-serine + trdrd <=> Acetate + H+ + Sulfite + L-Cysteine + trdox  (cytosol)
   Genes: pfla:Pflav_073950 or ngk:NGK_0494 or salo:EF888_15515

3. Protein biosynthesis (protein_rxn)
   0.5 L-Alanine + 0.25 L-Arginine + 0.5 L-Asparagine + 0.5 L-Aspartate + 0.05 L-Cysteine + 0.25 L-Glutamine + 0.5 L-Glutamate + 0.5 Glycine + 0.05 L-Histidine + 0.5 L-Isoleucine + 0.5 L-Leucine + 0.5 L-Lysine + 0.25 L-Methionine + 0.5 L-Phenylalanine + 0.25 L-Proline + 0.5 L-Serine + 0.5 L-Threonine + 0.05 L-Tryptophan + 0.25 L-Tyrosine + 0.5 L-Valine + H2O + 20 ATP => Protein biosynthesis + 20 ADP + 20 Phosphate  (cytosol)

4. Biomass Reaction (biomass_GmNeg)
   0.4 Protein biosynthesis + 0.15 RNA transcription + 0.05 DNA replication + 0.05 Lipid + 0.2 Cofactor Pool + 20 H2O + 20 ATP => Biomass + 20 ADP + 20 Phosphate  (cytosol)

5. Malate Oxidase (rxn20161_c), EC 1.1.3.3
   O2 + L-Malate => H2O2 + Oxaloacetate  (cytosol)
   Genes: acti:UA75_05545 or art:Arth_2549 or ngo:NGO1980

6. NADH:(quinone-acceptor) oxidoreductase (rxn06429_c), EC 1.6.5.2
   Vitamin K + NADH + H+ <=> Reduced Vitamin K + NAD  (cytosol)
   Genes: esj:SJ05684_b55300 or nsf:FAH66_09995 or meth:MBMB1_1731 or dat:HRM2_16600

7. (5-L-Glutamyl)-Peptide:Se-Methylselenocysteine 5-Glutamyltransferase (rxn06817_c), EC 2.3.2.2
   Se-Methylselenocysteine + (5-L-Glutamyl)-peptide <=> 5-L-Glutamyl-Se-methylselenocysteine + Peptide  (cytosol)
   Genes: ngk:NGK_0941 or nme:NMB1057

8. gamma-glutamyltranspeptidase family protein (rxn31675_c), EC 2.3.2.2
   Leukotriene C4 + H2O <=> LTD4 + 2-Aminoglutaric acid  (cytosol)
   Genes: ngk:NGK_0941 or nme:NMB1057

9. Gamma Glutamyl Beta Aminopropiononitrile Amidohydrolase (rxn31443_c)
   2-Aminoglutaric acid + H+ + L-3-Cyanoalanine => gamma-Glutamyl-3-aminopropiononitrile + H2O + CO2  (cytosol)
   Genes: ngk:NGK_0941 or nme:NMB1057

10. Reduced-Riboflavin:Nad+ Oxidoreductase (rxn08521_c), EC 1.5.1.30, 1.5.1.41
   Riboflavin + NADH + 2 H+ <=> Reduced riboflavin + NAD  (cytosol)
   Genes: lje:BUE77_07795 or ngo:NGO0059

11. Fadh2:Nad+ Oxidoreductase (rxn08458_c), EC 1.5.1.37
   NADH + FAD + H+ <=> NAD + FADH2  (cytosol)
   Genes: lje:BUE77_07795 or ngo:NGO0059

12. Monocarboxylic acid amide amidohydrolase (rxn06522_c), EC 3.5.1.4
   Monocarboxylic acid amide + H2O <=> Carboxylic acid + NH3  (cytosol)
   Genes: vei:Veis_0353

13. dTDPglucose 4-epimerase (rxn32605_c), EC 5.1.3.2
   dTDPglucose <=> dTDP-galactose  (cytosol)
   Genes: nmz:NMBNZ0533_0083 or ngo:NGO1896 or fbt:D770_06270

14. Dihydrolipoamide Dehydrogenase (rxn38078_c), EC 1.8.1.4
   Dihydrolipoamide + NAD <=> Lipoamide + NADH + H+  (cytosol)
   Genes: ngo:NGO0562 or ngk:NGK_0885 or ngk:NGK_0874

15. PYRUVATEDECARB-RXN (rxn38276_c), EC 1.2.4.1
   Pyruvate + H+ + Lipoamide => S-Acetyldihydrolipoamide + CO2  (cytosol)
   Genes: ngo:NGO0565

16. 3-Methyl-2-Oxobutanoate:Lipoamide Oxidoreductase(Decarboxylating And Acceptor-2-Methylpropanoylating) (rxn30541_c), EC 1.2.4.4
   H+ + 3-Methyl-2-oxobutanoate + Lipoamide => S-(2-Methylpropionyl)-dihydrolipoamide + CO2  (cytosol)
   Genes: sta:STHERM_c19760

17. 2-oxoisovalerate dehydrogenase, putative / 3-methyl-2-oxobutanoate dehydrogenase, putative / branched-chain alpha-keto acid dehydrogenase E1 alpha subunit, putative (rxn31250_c), EC 1.2.4.4
   2-Oxo-3-methylvalerate + H+ + Lipoamide <=> S-(2-Methylbutanoyl)-dihydrolipoamide + CO2  (cytosol)
   Genes: sta:STHERM_c19760

18. precorrin-6Y C5,15-methyltransferase (decarboxylating) (rxn04051_c), EC 2.1.1.132
   Cobalt-precorrin 6B + 2 S-Adenosyl-L-methionine <=> Cobalt-precorrin 8 + CO2 + 2 S-Adenosyl-homocysteine + H+  (cytosol)
   Genes: hpar:AL518_20325 or tah:SU86_006525 or step:IC006_1623

19. S-adenosyl-L-methionine:tRNA 5-methylaminomethyl-2-thiouridinemethyltransferase (rxn14216_c), EC 2.1.1.61
   tRNA containing 5-aminomethyl-2-thiouridine + S-Adenosyl-L-methionine <=> tRNA containing 5-methylaminomethyl-2-thiouridylate + S-Adenosyl-homocysteine + H+  (cytosol)
   Genes: aqs:DKK66_00210

20. CTP:tRNA cytidylyltransferase (rxn16221_c), EC 2.7.7.72
   tRNA with a 3' cytidine + CTP <=> tRNA with a 3' CC + PPi + H+  (cytosol)
   Genes: bbat:Bdt_1797 or ngk:NGK_1115

21. ATP:tRNA adenylyltransferase (rxn16223_c), EC 2.7.7.72
   tRNA with a 3' CC + ATP <=> tRNA with a 3' CCA end + PPi + H+  (cytosol)
   Genes: bbat:Bdt_1797 or ngk:NGK_1115

22. tRNA containing 5-carboxymethylaminomethyl-2-thiouridine:oxygenoxidoreductase (rxn13976_c), EC 1.5.3.-
   tRNA containing cnm5s2U + H2O + O2 <=> tRNA containing 5-aminomethyl-2-thiouridine + H2O2 + Glyoxalate  (cytosol)
   Genes: aqs:DKK66_00210

23. Aconitate Hydratase, Glyoxysome (rxn35518_c), EC 4.2.1.3
   Citrate <=> Isocitrate  (cytosol)
   Genes: mhas:MHAS_02118 or afa:UZ73_16120 or ngo:NGO1231

24. N-Acetylmuramoyl-Ala amidohydrolase (rxn02875_c), EC 3.5.1.28
   N-Acetylmuramoyl-Ala + H2O <=> N-Acetyl-D-muramoate + L-Alanine  (cytosol)
   Genes: rli:RLO149_c011420 or non:NOS3756_29020 or top:TOPB45_0428 or ngk:NGK_1784 or dwd:DSCW_07450 or roc:HF520_02550

25. (FeFe)-hydrogenase (rxn35454_c), EC 1.12.7.2, 1.12.99.-
   2 H+ + 2 Reducedferredoxin <=> 2 Oxidizedferredoxin + H2  (cytosol)
   Genes: thg:TCELL_1277 or emi:Emin_1130

26. 2-oxoglutarate synthase (rxn31312_c), EC 1.2.7.3
   CO2 + H+ + Succinyl-CoA + Reducedferredoxin <=> CoA + 2-Oxoglutarate + Oxidizedferredoxin  (cytosol)
   Genes: vdi:Vdis_2275

27. Methanol Hydrogen Peroxide Oxidoreductase (rxn31397_c), EC 1.11.1.21, 1.11.1.6, 1.11.1.7
   H2O2 + Methanol => Formaldehyde + 2 H2O  (cytosol)
   Genes: ngk:NGK_2512

28. ATP:adenylylsulfate 3'-phosphotransferase (rxn03372_c), EC 2.7.1.25
   ATP + Adenylylselenate <=> 3'-Phosphoadenylylselenate + ADP + H+  (cytosol)
   Genes: rpa:RPA0753 or sno:Snov_3279 or pmob:HG718_01310 or brk:CWS35_01960 or taz:TREAZ_1731

29. Plastoquinol:oxidized-plastocyanin oxidoreductase (rxn12059_c), EC 1.10.9.1
   Plastoquinol-9 + 2 Oxidized plastocyanin <=> Plastoquinone A + 2 Reduced plastocyanin + 2 H+  (cytosol)
   Genes: syw:SYNW1841

30. Plastoquinol:oxidized-plastocyanin oxidoreductase (rxn11995_c), EC 1.10.9.1
   Plastoquinol-1 + 2 Oxidized plastocyanin <=> Plastoquinone-1 + 2 H+ + 2 Reduced plastocyanin  (cytosol)
   Genes: syw:SYNW1841

31. Pled (rxn26310_c), EC 2.7.7.65
   2 GTP <=> cdiGMP + 2 PPi + 2 H+  (cytosol)
   Genes: cap:CLDAP_13880 or pep:AQ505_20000 or ccro:CMC5_062170

32. tRNA-guanine:queuine tRNA-ribosyltransferase (rxn06485_c), EC 2.4.2.29
   Base Q + tRNA guanine <=> tRNA queuine + Guanine  (cytosol)
   Genes: ngk:NGK_0442 or psf:PSE_3210

33. UDP-glucose:ditrans,octacis-undecaprenyl-phosphate glucose phosphotransferase (rxn16485_c), EC 2.7.8.31
   (2Z,6Z,10Z,14Z,18Z,22Z,26Z,30Z,34E,38E)-3,7,11,15,19,23,27,31,35,39,43-undecamethyltetratetraconta-2,6,10,14,18,22,26,30,34,38,42-undecaen-1-yl phosphate + UDP-glucose <=> alpha-D-Glucopyranosyl-diphospho-ditrans,octacis-undecaprenol + UMP  (cytosol)
   Genes: met:M446_4990

34. 3'(2'),5'-BISPHOSPHATE-NUCLEOTIDASE-RXN (rxn32810_c), EC 3.1.3.7
   H2O + Adenosine 3-5-bisphosphate => Phosphate + AMP  (cytosol)
   Genes: ngk:NGK_0119 or dal:Dalk_2742

35. Glucose 6-Phosphate Dehydrogenase (G6P-A) (rxn35355_c), EC 1.1.1.49
   NADP + 6-O-phosphonato-alpha-D-glucopyranose <=> NADPH + H+ + 6-phospho-D-glucono-1-5-lactone  (cytosol)
   Genes: ngo:NGO0715

36. ATP:N-acetyl-D-glucosamine 1-phosphotransferase (rxn15882_c), EC 2.7.1.162
   ATP + N-Acetyl-beta-D-glucosamine <=> 2-acetamido-2-deoxy-1-O-phosphonato-alpha-D-glucopyranose + ADP + H+  (cytosol)
   Genes: ngo:NGO1716 or ret:RHE_CH00029 or mro:MROS_1678

37. Protein N6 Octanoyl Lysine Sulfur Sulfurtransferase (rxn31528_c)
   2 S + Protein N6-(octanoyl)lysine + S-Adenosyl-L-methionine <=> Protein N6-(lipoyl)lysine + L-Methionine + H+ + 5'-Deoxyadenosine  (cytosol)
   Genes: ngo:NGO0793

38. Cytochrome C Oxidase (rxn33884_c), EC 1.7.2.1, 1.9.3.1
   O2 + 4 H+ + 4 Cytochrome c2+ <=> 2 H2O + 4 Cytochrome c3+  (cytosol)
   Genes: vim:GWK91_14365 or abs:AZOBR_p440047 or sdn:Sden_3517 or hhy:Halhy_4875

39. Atp:L-Selenomethione S-Adenosyltransferase (rxn03264_c), EC 2.5.1.6
   Selenomethionine + H2O + ATP <=> Se-Adenosylselenomethionine + Phosphate + PPi + H+  (cytosol)
   Genes: ngk:NGK_0150

40. [enzyme]-S-sulfanylcysteine:tRNA-uridine sulfurtransferase(ATP-hydrolysing) (rxn14132_c), EC 2.8.1.4
   tRNA uridine + C15812 + ATP <=> tRNA containing s2U + C15811 + PPi + AMP  (cytosol)
   Genes: ngk:NGK_0298 or rxy:Rxyl_1354

41. 1.3.1.10-RXN (rxn37889_c), EC 1.3.1.104, 1.3.1.39
   Acyl-[acyl-carrier protein] + NADP <=> trans-2,3-Dehydroacyl-[acyl-carrier protein] + NADPH + H+  (cytosol)
   Genes: nme:NMB0336

42. (S)-2-Acetolactate pyruvate-lyase (carboxylating) (rxn34626_c), EC 2.2.1.6
   Pyruvate + 2-Hydroxyethyl-ThPP <=> TPP + (2S)-2-hydroxy-2-methyl-3-oxobutanoate  (cytosol)
   Genes: rub:GBA63_11955 or nme:NMB1576 or ngo:NGO1236

43. (S)-2-Aceto-2-hydroxybutanoate pyruvate-lyase (carboxylating) (rxn31792_c), EC 2.2.1.6
   2-Oxobutyrate + 2-Hydroxyethyl-ThPP <=> TPP + 2-Aceto-2-hydroxybutanoate  (cytosol)
   Genes: rub:GBA63_11955 or nme:NMB1576 or ngo:NGO1236

44. 2-Acetolactate pyruvate-lyase (carboxylating) (rxn33391_c), EC 2.2.1.6
   Pyruvate + 2-Hydroxyethyl-ThPP <=> TPP + ALCTT  (cytosol)
   Genes: rub:GBA63_11955 or nme:NMB1576 or ngo:NGO1236

45. Histidinol dehydrogenase (rxn28381_c), EC 1.1.1.23
   H2O + 2 NAD + L-Histidinol <=> 2 NADH + 3 H+ + L-Histidine  (cytosol)
   Genes: ngo:NGO1240

46. UDP-N-acetyl-D-glucosamine:protein-O-beta-N-acetyl-D-glucosaminyl transferase (rxn16520_c), EC 2.4.1.255
   [Protein]-L-serine + UDP-N-acetylglucosamine <=> [Protein]-3-O-(N-acetyl-D-glucosaminyl)-L-serine + UDP  (cytosol)
   Genes: app:CAP2UW1_1847

47. rxn03282 (rxn03282_c), EC 1.1.1.1
   5beta-Cholestane-3alpha,7alpha,26-triol + NAD <=> 3alpha,7alpha-Dihydroxy-5beta-cholestan-26-al + NADH + H+  (cytosol)
   Genes: std:SPPN_10495

48. Udp-N-Acetyl-D-Galactosamine:D-Glucuronyl-N-Acetyl-1,3-Beta-D-Galactosaminylproteoglycan Beta-1,4-N-Acetylgalactosaminyltransferase (rxn06741_c), EC 2.4.1.175
   D-Glucuronyl-N-acetyl-1,3-beta-D-galactosaminylproteoglycan + UDP-N-acetyl-D-galactosamine <=> N-Acetyl-beta-D-galactosaminyl-1,4-beta-D-glucuronyl-N-acetyl-1,3- beta-D-galactosaminylproteoglycan + UDP  (cytosol)
   Genes: cph:Cpha266_2341

49. Alpha-D-Glucuronate:N-Acetyl-Beta-D-Galactosaminyl-(1->4)-Beta-D-Glucuronosyl-Proteoglycan 3-Beta-Glucuronosyltransferase (rxn07241_c), EC 2.4.1.226
   N-Acetyl-beta-D-galactosaminyl-(1->4)-beta-D- glucuronosylproteoglycan + UDPglucuronate <=> beta-D-Glucuronosyl-(1->3)-N-acetyl-beta-D-galactosaminyl-(1->4)- beta-D-glucuronosylproteoglycan + UDP  (cytosol)
   Genes: cph:Cpha266_2341

50. 15-cis-phytoene:plastoquinone oxidoreductase (rxn16495_c), EC 1.3.5.5
   2 Plastoquinone + 15-cis-Phytoene <=> (6E,10Z,12E,14E,16Z,18E,20E,22Z,26E)-2,6,10,14,19,23,27,31-octamethyldotriaconta-2,6,10,12,14,16,18,20,22,26,30-undecaene + 2 Plastoquinol  (cytosol)
   Genes: sva:SVA_2656

51. R07510 (rxn32292_c), EC 1.14.99.-
   15-cis-Phytoene => 9,9'-Di-cis-zeta-carotene + 4 H+  (cytosol)
   Genes: sva:SVA_2656

52. 4-(phosphonooxy)threonine:NAD oxidoreductase (rxn11663_c), EC 1.1.1.262
   NAD + 4-(Phosphonooxy)-threonine => NADH + CO2 + 3-Amino-2-oxopropyl phosphate  (cytosol)
   Genes: ngk:NGK_2488

53. Nicotinate Nucleotide Pyrophosphate Phosphoribosyltransferase Carboxylating (rxn31437_c)
   H+ + 5 PRPP + 3 Quinolinate => 13 CO + 6 PPi + 3 Nicotinate ribonucleotide  (cytosol)
   Genes: ngo:NGO1565

54. DNA replication (dna_rxn)
   dATP + 0.5 dCTP + TTP + 0.5 dGTP + 4 ATP + H2O => DNA replication + 4 ADP + 4 Phosphate + PPi  (cytosol)

55. RNA transcription (rna_rxn)
   0.5 CTP + 0.5 UTP + 2 ATP + 0.5 GTP + H2O => RNA transcription + 2 ADP + 2 Phosphate + PPi  (cytosol)

56. 4-amino-2-methyl-5-phosphomethylpyrimidine synthetase (rxn10095_c)
   H2O + AIR => 2 Formate + 4 H+ + 4-Amino-5-phosphomethyl-2-methylpyrimidine  (cytosol)

57. Succinate dehydrogenase (ubiquinone) (rxn33444_c), EC 1.3.5.1
   Succinate => 2 H+ + Fumarate  (cytosol)

58. Hydrogen selenide:NADP+ oxidoreductase (rxn06418_c), EC 1.8.1.2
   3 H2O + 3 NADPH + Selenide => 3 NADP + 10 H+ + Selenite  (cytosol)

59. L-Aspartate:ammonia ligase (ADP-forming) (rxn00339_c), EC 6.3.1.4
   ATP + NH3 + L-Aspartate => L-Asparagine + ADP + Phosphate + H+  (cytosol)

60. glycerol-3-phosphate acyltransferase (C14:0) (rxn08547_c), EC 2.3.1.15
   Glycerol-3-phosphate + Myristoyl-ACP => ACP + 1-tetradecanoyl-sn-glycerol 3-phosphate  (cytosol)

61. 1-tetradecanoyl-sn-glycerol 3-phosphate O-acyltransferase (n-C14:0) (rxn08084_c), EC 2.3.1.51
   1-tetradecanoyl-sn-glycerol 3-phosphate + H+ + Myristoyl-ACP => 1,2-ditetradecanoyl-sn-glycerol 3-phosphate + ACP  (cytosol)

62. CDP-diacylglycerol synthetase (n-C14:0) (rxn08307_c), EC 2.7.7.41
   CTP + 1,2-ditetradecanoyl-sn-glycerol 3-phosphate => PPi + H+ + CDP-1,2-ditetradecanoylglycerol  (cytosol)

63. Phosphatidylglycerol synthase (n-C14:0) (rxn09109_c), EC 2.7.8.5
   CDP-1,2-ditetradecanoylglycerol + Glycerol-3-phosphate => Phosphatidylglycerophosphate ditetradecanoyl + CMP  (cytosol)

64. Lipid composition (lipid_rxn)
   0.005 Phosphatidylglycerol dioctadecanoyl + 0.005 Phosphatidylglycerophosphate ditetradecanoyl + 0.005 Phosphatidylglycerophosphate dihexadecanoyl + 0.005 Diglucosyl-1,2 dipalmitoylglycerol + 0.005 Diglucosyl-1,2 dimyristoylglycerol + 0.005 Monoglucosyl-1,2 dipalmitoylglycerol + 0.005 Monoglucosyl-1,2 dimyristoylglycerol => Lipid  (cytosol)

65. Phosphatidate phosphatase (n-C14:0) (rxn09063_c), EC 3.1.3.4
   H2O + 1,2-ditetradecanoyl-sn-glycerol 3-phosphate => Phosphate + H+ + 1,2-Diacyl-sn-glycerol ditetradecanoyl  (cytosol)

66. myristoyl-UDP-glucosyltransferase (monoglucosyl) (rxn10281_c)
   1,2-Diacyl-sn-glycerol ditetradecanoyl + UDP-glucose => Monoglucosyl-1,2 dimyristoylglycerol + UDP  (cytosol)

67. myristoyl-UDP-glucosyltransferase (diglucosyl) (rxn10272_c)
   UDP-glucose + Monoglucosyl-1,2 dimyristoylglycerol => Diglucosyl-1,2 dimyristoylglycerol + UDP  (cytosol)

68. Glycerol-3-Phosphate: Acyl-Coa Acyltransferase (16:0) (rxn10202_c), EC 2.3.1.15
   H+ + Glycerol-3-phosphate + Palmitoyl-CoA => CoA + 1-hexadecanoyl-sn-glycerol 3-phosphate  (cytosol)

69. palmitoyl-1-acylglycerol-3-phosphate O-acyltransferase (rxn10211_c), EC 2.3.1.51
   1-hexadecanoyl-sn-glycerol 3-phosphate + Palmitoyl-CoA => CoA + 1,2-dihexadecanoyl-sn-glycerol 3-phosphate  (cytosol)

70. Phosphatidate phosphatase (n-C16:0) (rxn09065_c), EC 3.1.3.4
   1,2-dihexadecanoyl-sn-glycerol 3-phosphate + H2O => 1,2-Diacyl-sn-glycerol dihexadecanoyl + Phosphate + H+  (cytosol)

71. palmitoyl-UDP-glucosyltransferase (monoglucosyl) (rxn10280_c)
   UDP-glucose + 1,2-Diacyl-sn-glycerol dihexadecanoyl => UDP + Monoglucosyl-1,2 dipalmitoylglycerol  (cytosol)

72. palmitoyl-UDP-glucosyltransferase (diglucosyl) (rxn10271_c)
   Monoglucosyl-1,2 dipalmitoylglycerol + UDP-glucose => Diglucosyl-1,2 dipalmitoylglycerol + UDP  (cytosol)

73. CDP-diacylglycerol synthetase (n-C16:0) (rxn08309_c), EC 2.7.7.41
   CTP + 1,2-dihexadecanoyl-sn-glycerol 3-phosphate => PPi + H+ + CDP-1,2-dihexadecanoylglycerol  (cytosol)

74. Phosphatidylglycerol synthase (n-C16:0) (rxn09111_c), EC 2.7.8.5
   CDP-1,2-dihexadecanoylglycerol + Glycerol-3-phosphate => Phosphatidylglycerophosphate dihexadecanoyl + CMP  (cytosol)

75. P-Diphenol Oxidase (rxn36752_c), EC 1.10.3.2
   O2 + 4 Quinol => 4 (4-hydroxyphenyl)oxidanyl + 2 H2O  (cytosol)

76. NCAIR synthetase and NCAIR mutase (rxn05229_c)
   ATP + H2CO3 + AIR => ADP + Phosphate + H+ + 5'-Phosphoribosyl-4-carboxy-5-aminoimidazole  (cytosol)

77. Fatty Acid Biosynthesis (N-C18:0) (rxn10954_c)
   16 NADPH + 15 H+ + Acetoacetyl-ACP + 7 Malonyl-acyl-carrierprotein- => 8 H2O + 16 NADP + 7 CO2 + 7 ACP + Octadecanoyl-ACP  (cytosol)

78. glycerol-3-phosphate acyltransferase (C18:0) (rxn08551_c), EC 2.3.1.15
   Octadecanoyl-ACP + H+ + Glycerol-3-phosphate => 1-octadecanoyl-sn-glycerol 3-phosphate + ACP  (cytosol)

79. 1-octadecanoyl-sn-glycerol 3-phosphate O-acyltransferase (n-C18:0) (rxn08088_c), EC 2.3.1.51
   1-octadecanoyl-sn-glycerol 3-phosphate + 2 H+ + Octadecanoyl-ACP => 1,2-dioctadecanoyl-sn-glycerol 3-phosphate + ACP  (cytosol)

80. CDP-diacylglycerol synthetase (n-C18:0) (rxn08311_c), EC 2.7.7.41
   1,2-dioctadecanoyl-sn-glycerol 3-phosphate + CTP => PPi + H+ + CDP-1,2-dioctadecanoylglycerol  (cytosol)

81. Phosphatidylglycerol synthase (n-C18:0) (rxn09113_c), EC 2.7.8.5
   CDP-1,2-dioctadecanoylglycerol + Glycerol-3-phosphate => Phosphatidylglycerophosphate dioctadecanoyl + CMP  (cytosol)

82. phosphatidylglycerol phosphate phosphatase (n-C18:0) (rxn09106_c), EC 3.1.3.27
   H2O + Phosphatidylglycerophosphate dioctadecanoyl => Phosphate + H+ + Phosphatidylglycerol dioctadecanoyl  (cytosol)

83. Cofactor Pool (cofactor_rxn)
   0.005 Na+ + 0.005 BIOT + 0.005 PAN + 0.005 Pyridoxol + 0.005 Folate + 0.005 Nicotinamide + 0.005 ABEE + 0.005 Riboflavin + 0.005 Thiamin + 0.005 Co2+ + 0.005 Mn2+ + 0.005 Mg + 0.005 Ca2+ + 0.005 Fe2+ + 0.005 K+ + 0.005 Cl- + 0.005 Acetyl-CoA + 0.0005 CoA + 0.0005 FAD + 0.005 NAD + 0.005 NADH + 0.005 NADP + 0.005 NADPH + 0.005 ATP + 0.005 ADP + 0.5 Phosphate + 0.005 PPi + 0.005 GTP + 0.005 GDP => Cofactor Pool  (cytosol)

84. Sodium Pump (rxn18910_c), EC 3.6.3.9, 7.2.2.l
   H2O [extracellular] + ATP [cytosol] + 2 K+ [extracellular] + 3 Na+ [extracellular] => ADP [cytosol] + Phosphate [cytosol] + H+ [cytosol] + 2 K+ [cytosol] + 3 Na+ [cytosol]

85. L-Arginine,NADPH:oxygen oxidoreductase (nitric-oxide-forming) (rxn00399_c), EC 1.14.13.39
   NADPH + 3 O2 + 2 L-Arginine => 2 H2O + NADP + H+ + 2 Citrulline + 2 NO  (cytosol)

86. Acetyl-Coa Carboxylase (Biotin-Dependent) (rxn34705_c), EC 6.4.1.2
   Carboxybiotin-carboxyl-carrier protein + Acetyl-CoA <=> Malonyl-CoA + Holo-[carboxylase]  (cytosol)
   Genes: ngk:NGK_0989 or ngk:NGK_0384

87. B-Ketoacyl Synthetase (Palmitate, N-C16:0) (rxn05291_c)
   14 NADPH + Acetyl-CoA + 20 H+ + 7 Malonyl-CoA => 6 H2O + 14 NADP + 8 CoA + 7 CO2 + Palmitate  (cytosol)

88. biotin carboxylase (rxn34708_c), EC 6.3.4.14
   ATP + H2CO3 + Holo-[carboxylase] <=> ADP + Phosphate + H+ + Carboxybiotin-carboxyl-carrier protein  (cytosol)
   Genes: ngk:NGK_0056

Genes: bmyc:DJ92_1849, rpc:RPC_0660, nla:NLA_9880, ngk:NGK_1000, ngk:NGK_1003, ngk:NGK_1002, acti:UA75_05545, art:Arth_2549, ngo:NGO1980, esj:SJ05684_b55300, nsf:FAH66_09995, meth:MBMB1_1731, dat:HRM2_16600, ngk:NGK_0941, nme:NMB1057, lje:BUE77_07795, ngo:NGO0059, vei:Veis_0353, nmz:NMBNZ0533_0083, ngo:NGO1896, fbt:D770_06270, ngo:NGO0562, ngk:NGK_0885, ngk:NGK_0874, hpar:AL518_20325, tah:SU86_006525, step:IC006_1623, bbat:Bdt_1797, ngk:NGK_1115, aqs:DKK66_00210, mhas:MHAS_02118, afa:UZ73_16120, ngo:NGO1231, rli:RLO149_c011420, non:NOS3756_29020, top:TOPB45_0428, ngk:NGK_1784, dwd:DSCW_07450, roc:HF520_02550, thg:TCELL_1277, emi:Emin_1130, ngk:NGK_2512, pfla:Pflav_073950, ngk:NGK_0494, salo:EF888_15515, rpa:RPA0753, sno:Snov_3279, pmob:HG718_01310, brk:CWS35_01960, taz:TREAZ_1731, syw:SYNW1841, cap:CLDAP_13880, pep:AQ505_20000, ccro:CMC5_062170, ngk:NGK_0442, psf:PSE_3210, met:M446_4990, ngk:NGK_0119, dal:Dalk_2742, ngo:NGO0715, ngo:NGO1716, ret:RHE_CH00029, mro:MROS_1678, ngo:NGO0793, vim:GWK91_14365, abs:AZOBR_p440047, sdn:Sden_3517, hhy:Halhy_4875, ngk:NGK_0989, ngk:NGK_0384, ngk:NGK_0150, vdi:Vdis_2275, ngk:NGK_0298, rxy:Rxyl_1354, ngo:NGO0565, nme:NMB0336, rub:GBA63_11955, nme:NMB1576, ngo:NGO1236, ngo:NGO1240, app:CAP2UW1_1847, std:SPPN_10495, sta:STHERM_c19760, cph:Cpha266_2341, sva:SVA_2656, ngk:NGK_2488, ngo:NGO1565, ngk:NGK_0056